AGORA2 Lactobacillus crispatus FB049 03: Glycolysis/gluconeogenesis
Organism: Lactobacillus crispatus FB049 03
30 reactions and 50 genes.
Reactions are grouped by the subsystem they have in other AGORA2 strains.

reaction | equation | compartment | EC | gene rule | PMID
6PHBG: 6-phospho-beta-glucosidase | H2O + Salicin 6-phosphate → 2-(Hydroxymethyl)phenol + D-Glucose 6-phosphate | cytoplasm | 3.2.1.86 | WP_005718933.1 or WP_005724509.1 or HMPREF9250_RS00295 or WP_005728498.1 or HMPREF9250_RS00360 or WP_005727226.1 or HMPREF9250_RS01120 or HMPREF9250_RS00310 | -
G6PI: alpha-D-Glucose 6-phosphate ketol-isomerase | D-Glucose 6-phosphate ⇌ beta-D-glucose 6-phosphate | cytoplasm | 5.3.1.9 | HMPREF9250_RS00950 or WP_005718758.1 | -
G6PI3: beta-D-Glucose 6-phosphate ketol-isomerase | beta-D-glucose 6-phosphate ⇌ D-Fructose 6-phosphate | cytoplasm | 5.3.1.9 | HMPREF9250_RS00950 or WP_005718758.1 | -
PFK: Phosphofructokinase | ATP + D-Fructose 6-phosphate → ADP + D-Fructose 1,6-bisphosphate + H+ | cytoplasm | 2.7.1.11 | 883094.3.1105_22.peg | -
FBA: Fructose-Bisphosphate Aldolase | D-Fructose 1,6-bisphosphate ⇌ Dihydroxyacetone phosphate + Glyceraldehyde 3-phosphate | cytoplasm | 4.1.2.13 | 883094.3.1296_5.peg | -
TPI: Triose-Phosphate Isomerase | Dihydroxyacetone phosphate ⇌ Glyceraldehyde 3-phosphate | cytoplasm | 5.3.1.1 | 883094.3.249_45.peg | -
GAPD: Glyceraldehyde-3-Phosphate Dehydrogenase | Glyceraldehyde 3-phosphate + NAD+ + phosphate ⇌ 3-Phospho-D-glyceroyl phosphate + H+ + NADH | cytoplasm | 1.2.1.12, 1.2.1.59 | 883094.3.251_11.peg | -
GAPD_NADP: D-Glyceraldehyde-3-phosphate:NADP+ oxidoreductase(phosphorylating) | Glyceraldehyde 3-phosphate + NADP+ + phosphate ⇌ 3-Phospho-D-glyceroyl phosphate + H+ + NADPH | cytoplasm | 1.2.1.13, 1.2.1.59 | 883094.3.1860_12.peg | -
PGK: Phosphoglycerate Kinase | 3-Phospho-D-glycerate + ATP ⇌ 3-Phospho-D-glyceroyl phosphate + ADP | cytoplasm | 2.7.2.3 | 883094.3.250_30.peg | -
PGI: Glucose-6-Phosphate Isomerase | D-Glucose 6-phosphate ⇌ D-Fructose 6-phosphate | cytoplasm | 5.3.1.9 | 883094.3.191_27.peg | -
PGMT2: phosphoglucomutase | beta D-Glucose 1-phosphate ⇌ beta-D-glucose 6-phosphate | cytoplasm | 5.4.2.2 | WP_005729043.1 or HMPREF9250_RS07995 or WP_005729043.1 or HMPREF9250_RS07995 | -
PGMT: Phosphoglucomutase | D-Glucose 1-phosphate ⇌ D-Glucose 6-phosphate | cytoplasm | 5.4.2.2, 5.4.2.5, 5.4.2.8 | WP_005718648.1 or HMPREF9250_RS07995 or WP_005729043.1 | -
6PHBG2: Salicin 6 phosphate glucohydrolase | H2O + Salicin 6-phosphate → 2-(Hydroxymethyl)phenol + beta-D-glucose 6-phosphate | cytoplasm | 3.2.1.86 | WP_005727226.1 or HMPREF9250_RS01120 or HMPREF9250_RS00310 or WP_005728498.1 or HMPREF9250_RS00360 or WP_005718933.1 or HMPREF9250_RS00295 or WP_005724509.1 or WP_005724509.1 or HMPREF9250_RS00295 or WP_005718933.1 or HMPREF9250_RS00310 or HMPREF9250_RS01120 or WP_005727226.1 or HMPREF9250_RS00360 or WP_005728498.1 | -
AB6PGH: Arbutin 6-phosphate glucohydrolase | Arbutin 6-phosphate + H2O → D-Glucose 6-phosphate + Hydroquinone | cytoplasm | 3.2.1.86 | HMPREF9250_RS01120 or HMPREF9250_RS00310 or WP_005727226.1 or HMPREF9250_RS00360 or WP_005728498.1 or WP_005718933.1 or WP_005724509.1 or HMPREF9250_RS00295 | -
AB6PGH2: Arbutin 6-phosphate glucohydrolase | Arbutin 6-phosphate + H2O → beta-D-glucose 6-phosphate + Hydroquinone | cytoplasm | 3.2.1.86 | WP_005727226.1 or HMPREF9250_RS00310 or HMPREF9250_RS01120 or WP_005728498.1 or HMPREF9250_RS00360 or WP_005724509.1 or HMPREF9250_RS00295 or WP_005718933.1 or WP_005727226.1 or HMPREF9250_RS01120 or HMPREF9250_RS00310 or WP_005728498.1 or HMPREF9250_RS00360 or WP_005718933.1 or HMPREF9250_RS00295 or WP_005724509.1 | -
AHPPM: alpha-D-Hexose 1-phosphate 1,6-phosphomutase | alpha-D-Hexose 1-phosphate ⇌ alpha-D-Hexose 6-phosphate | cytoplasm | - | HMPREF9250_RS07995 or WP_005729043.1 | -
ALCD2x: alcohol dehydrogenase (ethanol) | Ethanol + NAD+ ⇌ Acetaldehyde + H+ + NADH | cytoplasm | 1.1.1.1, 1.1.1.71 | HMPREF9250_RS00150 or HMPREF9250_RS00035 or HMPREF9250_RS02420 or HMPREF9250_RS02425 or HMPREF9250_RS02425 or HMPREF9250_RS02420 or HMPREF9250_RS00035 or HMPREF9250_RS00150 | -
ALDD2x: Aldehyde Dehydrogenase (Acetaldehyde, NAD) | Acetaldehyde + H2O + NAD+ → Acetate + 2 H+ + NADH | cytoplasm | 1.2.1.3, 1.2.1.5 | WP_005728592.1 | -
ALDD8x: aldehyde dehydrogenase D glyceraldehyde NAD | D-Glyceraldehyde + H2O + NAD+ → D-glycerate + 2 H+ + NADH | cytoplasm | - | WP_005728592.1 | -
BGLA1: 6-phospho-beta-glucosidase | 6-Phospho-beta-D-glucosyl-(1,4)-D-glucose + H2O → D-Glucose 6-phosphate + D-glucose | cytoplasm | 3.2.1.86 | WP_005728498.1 or HMPREF9250_RS00360 or WP_005727226.1 or HMPREF9250_RS01120 or HMPREF9250_RS00310 or WP_005718933.1 or WP_005724509.1 or HMPREF9250_RS00295 or HMPREF9250_RS00310 or HMPREF9250_RS01120 or WP_005727226.1 or HMPREF9250_RS00360 or WP_005728498.1 or WP_005724509.1 or HMPREF9250_RS00295 or WP_005718933.1 | -
GALM1r: aldose 1-epimerase (glucose), reversible | beta D-glucose ⇌ D-glucose | cytoplasm | 5.1.3.3 | HMPREF9250_RS03170 or WP_005718431.1 or WP_005720244.1 | -
HEX1: Hexokinase (D-Glucose:ATP) | ATP + D-glucose → ADP + D-Glucose 6-phosphate + H+ | cytoplasm | 2.7.1.1, 2.7.1.2 | WP_005719796.1 | -
ENO: Enolase | D-Glycerate 2-phosphate ⇌ H2O + Phosphoenolpyruvate | cytoplasm | 4.2.1.11 | 883094.3.52_3.peg | -
PYK: Pyruvate Kinase | ADP + H+ + Phosphoenolpyruvate → ATP + Pyruvate | cytoplasm | 2.7.1.40 | 883094.3.1104_36.peg | -
LDH_L: L-Lactate Dehydrogenase | L-lactate + NAD+ ⇌ H+ + NADH + Pyruvate | cytoplasm | 1.1.1.27 | HMPREF9250_RS05945 or HMPREF9250_RS09645 or E6A57_RS04900 or WP_005721100.1 or E6A57_RS07515 or HMPREF9250_RS07610 or HMPREF9250_RS07610 or HMPREF9250_RS09645 or E6A57_RS04900 or WP_005721100.1 or E6A57_RS07515 or HMPREF9250_RS05945 | -
PPS: phosphoenolpyruvate synthase | ATP + H2O + Pyruvate → AMP + 2 H+ + Phosphoenolpyruvate + phosphate | cytoplasm | 2.7.9.2 | HMPREF9250_RS06650 or WP_005728281.1 | -
FRUK: fructose-1-phosphate kinase | ATP + D-Fructose 1-phosphate → ADP + D-Fructose 1,6-bisphosphate + H+ | cytoplasm | 2.7.1.56 | ((HMPREF9250_RS08405 or pfkB) and unknown gene) or WP_005719544.1 or HMPREF9250_RS03155 | -
HEXb: ATPD-glucose 6-phosphotransferase | ATP + beta D-glucose → ADP + beta-D-glucose 6-phosphate + H+ | cytoplasm | 2.7.1.1 | WP_005719796.1 | -
PFK_2: Phosphofructokinase | ATP + D-Tagatose 6-phosphate → ADP + H+ + D-Tagatose 1,6-biphosphate | cytoplasm | 2.7.1.11 | (unknown gene and (HMPREF9250_RS08405 or pfkB)) or HMPREF9250_RS05440 or pfkA or HMPREF9250_RS11495 or HMPREF9250_RS11500 or HMPREF9250_RS03155 or WP_005719544.1 | -
PGM: Phosphoglycerate Mutase | D-Glycerate 2-phosphate ⇌ 3-Phospho-D-glycerate | cytoplasm | 5.4.2.1, 5.4.2.11, 5.4.2.12 | 883094.3.1628_33.peg or 883094.3.2035_33.peg or 883094.3.591_33.peg | -